One subsystem of Sinorhizobium meliloti 1021 SEED model (ModelSEED/ProjectNotebooks), a genome-scale metabolic model of Sinorhizobium meliloti 1021: 5 reactions and 8 genes.

1. Xylitol:NAD+ 2-oxidoreductase (D-xylulose-forming), EC 1.1.1.9
   NAD + Xylitol <-> NADH + H+ + D-Lyxulose  (cytosol)
   Genes: peg.3820

2. ATP:D-xylulose 5-phosphotransferase, EC 2.7.1.17
   ATP + D-Lyxulose <-> ADP + D-Xylulose5-phosphate  (cytosol)
   Genes: (peg.3855 and peg.3856) or (peg.3863) or (peg.4189)

3. D-Glucitol:NAD+ 2-oxidoreductase, EC 1.1.1.14
   NAD + Sorbitol <-> NADH + H+ + D-Fructose  (cytosol)
   Genes: peg.775

4. D-Mannitol:NAD+ 2-oxidoreductase, EC 1.1.1.11
   NAD + D-Mannitol <-> NADH + H+ + D-Fructose  (cytosol)
   Genes: peg.3734

5. ATP:D-ribulose 5-phosphotransferase, EC 2.7.1.16
   ATP + D-Ribulose <-> ADP + D-Ribulose5-phosphate  (cytosol)
   Genes: peg.3732

Genes: peg.3855, peg.3856, peg.3863, peg.4189, peg.3820, peg.775, peg.3732, peg.3734

Subsystem: Ribitol, Xylitol, Arabitol, Mannitol and Sorbitol utilization